One subsystem of Generated by homology with MetaCyc database (JunGeng/Microbiota-D3), a genome-scale metabolic model of Coprococcus eutactus ATCC 27759: 5 reactions and 5 genes.

- D-glucose-6-phosphate <=> beta-D-fructofuranose 6-phosphate in the system. phosphohexose isomerase;phosphoglucose isomerase;glucose-6-phosphate isomerase;Glucose-6-phosphate isomerase;glucose 6-phosphate isomerase (EC 5.3.1.9), encoded by NQ536_RS00495 [WP_004852292.1]. Rhea 11819; KEGG R00771.
- beta-D-fructofuranose 6-phosphate + L-glutamine <=> D-Glucosamine phosphate + L-glutamate in the system. glutamine:fructose-6-phosphate amidotransferase;D-glucosamine-6-phosphate synthase;glutaminemdashfructose-6-phosphate transaminase;glucosamine:fructose-6-phosphate aminotransferase;L-glutaminemdashD-fructose-6-phosphate aminotransferase;glucosamine-fructose-6-phosphate aminotransferase (EC 2.6.1.16), encoded by glmS [WP_004852477.1]. Rhea 13237; KEGG R00768.
- D-Glucosamine phosphate <=> alpha-D-glucosamine 1-phosphate in the system. phosphoglucosamine mutase (EC 5.4.2.10), encoded by glmM [WP_004849629.1]. Rhea 23427; KEGG R02060.
- acetyl-CoA + alpha-D-glucosamine 1-phosphate => CoA + N-acetyl-alpha-D-glucosamine 1-phosphate + H+ in the system. glucosamine-1-phosphate N-acetyltransferase;glucosamine-1-phosphate acetyltransferase (EC 2.3.1.157), encoded by NQ536_RS11520 [WP_004853332.1]. Rhea 13726; KEGG R05332.
- N-acetyl-alpha-D-glucosamine 1-phosphate + H+ + UTP => diphosphate + UDP-N-acetyl-alpha-D-glucosamine in the system. UDP-N-acetylglucosamine pyrophosphorylase;N-acetylglucosamine-1-phosphate uridylyltransferase;N-acetylglucosamine-1-phosphate uridyltransferase;UDP-N-acetylglucosamine diphosphorylase (EC 2.7.7.23), encoded by NQ536_RS03985 [WP_004849755.1] or NQ536_RS11520 [WP_004853332.1]. Rhea 13510; KEGG R00416.

Subsystem: UDP-N-acetyl-D-glucosamine biosynthesis I